One subsystem of Mada106 (Talon-Jost/SynCom), a genome-scale metabolic model of an organism or community that the file does not name: 3 reactions and 1 gene.

1. UDPglucose 4-epimerase, EC 5.1.3.2
   UDP-glucose <-> UDP-galactose  (cytosol)
   Genes: gnl_DSMZ_unitig_0_quiver_consensus_760249_759236

2. UDP-N-acetyl-D-glucosamine 4-epimerase, EC 5.1.3.7
   UDP-N-acetylglucosamine <-> UDP-N-acetyl-D-galactosamine  (cytosol)
   Genes: gnl_DSMZ_unitig_0_quiver_consensus_760249_759236

3. dTDPglucose 4-epimerase, EC 5.1.3.2
   dTDPglucose <-> dTDP-galactose  (cytosol)
   Genes: gnl_DSMZ_unitig_0_quiver_consensus_760249_759236

Subsystem: mycolyl-arabinogalactan-peptidoglycan complex biosynthesis